Sulfur cycle - Escherichia coli O103:H2 12009 (EHEC)
KEGG pathway eoh01320
Organism: Escherichia coli O103:H2 12009 (EHEC) (Prokaryotes > Bacteria > Enterobacteria > Escherichia)
Projected from a reference pathway through KEGG orthologs, so not all of it need apply to this organism.
Class: Pathway map

## Assimilatory sulfate reduction, sulfate => H2S (module M00176, complete in this genome)
Step 1: Sulfate => Adenylyl sulfate. ATP + Sulfate <=> Diphosphate + Adenylyl sulfate (R00529, EC 2.7.7.4). Catalysed by sulfate adenylyltransferase subunit 1: cysN (ECO103_3293); sulfate adenylyltransferase subunit 2: cysD (ECO103_3294).
Step 2: Adenylyl sulfate => 3'-Phosphoadenylyl sulfate. ATP + Adenylyl sulfate <=> ADP + 3'-Phosphoadenylyl sulfate (R00509, EC 2.7.1.25). Catalysed by adenylylsulfate kinase: cysC (ECO103_3292).
Step 3: 3'-Phosphoadenylyl sulfate => Sulfite. Thioredoxin + 3'-Phosphoadenylyl sulfate <=> Thioredoxin disulfide + Sulfite + Adenosine 3',5'-bisphosphate (R02021, EC 1.8.4.8). Catalysed by phosphoadenosine phosphosulfate reductase: cysH (ECO103_3306).
Step 4: Sulfite => Hydrogen sulfide. Hydrogen sulfide + 3 NADP+ + 3 H2O <=> Sulfite + 3 NADPH + 3 H+ (R00858, EC 1.8.1.2). Catalysed by sulfite reductase (NADPH) flavoprotein alpha-component: cysJ (ECO103_3308); sulfite reductase (NADPH) hemoprotein beta-component: cysI (ECO103_3307).

## Further reactions
  Hydrogen sulfide => L-Cysteine. O-Acetyl-L-serine + Hydrogen sulfide <=> L-Cysteine + Acetate (R00897, EC 2.5.1.47). Catalysed by cysteine synthase: cysK (ECO103_2933).

## Modules complete in this genome
  Cysteine biosynthesis, serine => cysteine (M00021)
  Assimilatory sulfate reduction, sulfate => H2S (M00176)
